Generated by homology with MetaCyc database (JunGeng/Microbiota-D3): glycolysis I (from glucose 6-phosphate)
Organism: Faecalibacterium prausnitzii
9 reactions and 9 genes.

- 2-phospho-D-glycerate <-> 3-phospho-D-glycerate in the system. 2,3-bisphosphoglycerate-independent phosphoglycerate mutase;2,3-bisphosphoglycerate-dependent phosphoglycerate mutase;cofactor-independent phosphoglycerate mutase (EC 5.4.2.12), encoded by WP_005931058.1. Rhea 15904; KEGG R01518.
- ATP + 3-phospho-D-glycerate <-> ADP + 3-phospho-D-glyceroyl-phosphate in the system. phosphoglycerate kinase;3-phosphoglycerate kinase (EC 2.7.2.3), encoded by WP_005931064.1. Rhea 14804; KEGG R01512.
- D-glyceraldehyde 3-phosphate + NAD+ + phosphate <-> 3-phospho-D-glyceroyl-phosphate + NADH + H+ in the system. glyceraldehyde-3-phosphate dehydrogenase;NAD-dependent glyceraldehyde-3-phosphate dehydrogenase;NAD+-dependent glyceraldehyde-3-phosphate dehydrogenase;glyceraldehyde 3-phosphate dehydrogenase (EC 1.2.1.12), encoded by WP_005931138.1. Rhea 10303; KEGG R01061.
- 2-phospho-D-glycerate <-> phosphoenolpyruvate + H2O in the system. enolase;phosphoglycerate enolase;phosphopyruvate hydratase (EC 4.2.1.11), encoded by WP_005931378.1. Rhea 10167; KEGG R00658.
- ADP + phosphoenolpyruvate + H+ -> ATP + pyruvate in the system. pyruvate kinase (EC 2.7.1.40), encoded by WP_005931050.1. Rhea 18157; KEGG R00200.
- D-glucose-6-phosphate <-> beta-D-fructofuranose 6-phosphate in the system. phosphohexose isomerase;phosphoglucose isomerase;glucose-6-phosphate isomerase;Glucose-6-phosphate isomerase;glucose 6-phosphate isomerase (EC 5.3.1.9), encoded by WP_005932941.1. Rhea 11819; KEGG R00771.
- ATP + beta-D-fructofuranose 6-phosphate -> ADP + beta-D-fructose 1,6-bisphosphate + H+ in the system. 6-phosphofructokinase;6-phosphofructose kinase (EC 2.7.1.11), encoded by WP_005936506.1. Rhea 16110; KEGG R00756.
- beta-D-fructose 1,6-bisphosphate <-> glycerone phosphate + D-glyceraldehyde 3-phosphate in the system. fructose-bisphosphate aldolase;fructose-1,6-bisphosphate aldolase;D-fructose-1,6-bisphosphate D-glyceraldehyde-3-phosphate-lyase (glycerone-phosphate-forming);fructose bisphosphate aldolase;D-fructose 1,6-bisphosphate aldolase (EC 4.1.2.13), encoded by WP_005935203.1. Rhea 14732; KEGG R01068.
- D-glyceraldehyde 3-phosphate <-> glycerone phosphate in the system. triose phosphate isomerase;D-glyceraldehyde-3-phosphate aldose-ketose-isomerase;triosephosphate isomerase;triose-phosphate isomerase (EC 5.3.1.1), encoded by WP_005931061.1. Rhea 18588; KEGG R01015.

Genes: WP_005931138.1, WP_005935203.1, WP_005936506.1, WP_005931058.1, WP_005931378.1, WP_005931061.1, WP_005931064.1, WP_005932941.1, WP_005931050.1